D-phenylglycine degradation in an organism or community that the file does not name
Subsystem of filtered-Reactions.tbl (DriesClose/Validation-PaRMMoSaHN), a genome-scale metabolic model of an organism or community that the file does not name. It holds 6 reactions and 2 genes.

- H2O + NAD + p-Hydroxybenzaldehyde <=> 2 H+ + NADH + 4-Hydroxybenzoate in the cytosol. 4-hydroxybenzaldehyde:NAD+ oxidoreductase (EC 1.2.1.28), no gene assigned. KEGG R01293; MetaNetX MNXR105209.
- H2O + NAD + Benzaldehyde <=> 2 H+ + NADH + Benzoate in the cytosol. Benzaldehyde:NAD+ oxidoreductase (EC 1.2.1.28), encoded by KMAKEL_18435 or KMAKEL_18440. KEGG R01419, R01486; MetaNetX MNXR96365.
- H2O + NADP + p-Tolualdehyde <=> 2 H+ + NADPH + Toluate in the cytosol. p-Methylbenzaldehyde:NADP+ oxidoreductase (EC 1.2.1.7), encoded by KMAKEL_18435 or KMAKEL_18440. KEGG R05289; MetaNetX MNXR109459.
- H2O + NADP + o-Tolualdehyde <=> 2 H+ + NADPH + o-Toluate in the cytosol. rxn03934 (EC 1.2.1.7), encoded by KMAKEL_18435 or KMAKEL_18440. KEGG R05663; MetaNetX MNXR109745.
- H2O + NADP + m-Tolualdehyde <=> 2 H+ + NADPH + m-toluate in the cytosol. rxn03935 (EC 1.2.1.7), encoded by KMAKEL_18435 or KMAKEL_18440. KEGG R05664; MetaNetX MNXR109746.
- H2O + NAD + 3-Hydroxybenzaldehyde <=> 2 H+ + NADH + 3-Hydroxybenzoate in the cytosol. 3-hydroxybenzaldehyde:NAD+ oxidoreductase (EC 1.2.1.28), no gene assigned. KEGG R07667; MetaNetX MNXR111262.

Genes: KMAKEL_18435, KMAKEL_18440